A KEGG organism pathway
Organism: Escherichia coli DH1 (Prokaryotes > Bacteria > Enterobacteria > Escherichia)
Projected from a reference pathway through KEGG orthologs, so not all of it need apply to this organism.

Reactions:
- sn-Glycerol 3-phosphate => 1-Acyl-sn-glycerol 3-phosphate. sn-Glycerol 3-phosphate + Acyl-CoA <=> 1-Acyl-sn-glycerol 3-phosphate + CoA (R00851, EC 2.3.1.15). Catalysed by glycerol-3-phosphate O-acyltransferase: plsB (ECDH1ME8569_3898).
- 1-Acyl-sn-glycerol 3-phosphate => Phosphatidate. Phosphatidate + CoA <=> 1-Acyl-sn-glycerol 3-phosphate + Acyl-CoA (R02241, EC 2.3.1.51). Catalysed by 1-acyl-sn-glycerol-3-phosphate acyltransferase: plsC (ECDH1ME8569_2914).
- Glycerol => sn-Glycerol 3-phosphate. ATP + Glycerol <=> ADP + sn-Glycerol 3-phosphate (R00847, EC 2.7.1.30). Catalysed by glycerol kinase: glpK (ECDH1ME8569_3795).
- Acyl phosphate + sn-Glycerol 3-phosphate => 1-Acyl-sn-glycerol 3-phosphate. Acyl phosphate + sn-Glycerol 3-phosphate <=> 1-Acyl-sn-glycerol 3-phosphate + Orthophosphate (R12241, EC 2.3.1.275). Catalysed by acyl phosphate:glycerol-3-phosphate acyltransferase: ygiH (ECDH1ME8569_2956).
- 1,2-Diacyl-sn-glycerol => Phosphatidate. ATP + 1,2-Diacyl-sn-glycerol <=> ADP + Phosphatidate (R02240, EC 2.7.1.107). Catalysed by diacylglycerol kinase (ATP): dgkA (ECDH1ME8569_3899).
- Digalactosyl-diacylglycerol => 1,2-Diacyl-3-beta-D-galactosyl-sn-glycerol. Digalactosyl-diacylglycerol + H2O <=> 1,2-Diacyl-3-beta-D-galactosyl-sn-glycerol + D-Galactose (R04470, EC 3.2.1.22). Catalysed by alpha-galactosidase: melA (ECDH1ME8569_3978).
- Glycerol <=> Glycerone. Glycerol + NAD+ <=> Glycerone + NADH + H+ (R01034, EC 1.1.1.6). Catalysed by glycerol dehydrogenase: gldA (ECDH1ME8569_3814).
- Glycerone => Glycerone phosphate. Phosphoenolpyruvate + Glycerone <=> Pyruvate + Glycerone phosphate (R01012, EC 2.7.1.121). Catalysed by phosphoenolpyruvate---glycerone phosphotransferase subunit DhaK: dhaK (ECDH1ME8569_1139); phosphoenolpyruvate---glycerone phosphotransferase subunit DhaL: dhaL (ECDH1ME8569_1138); phosphoenolpyruvate---glycerone phosphotransferase subunit DhaM: dhaM (ECDH1ME8569_1137).
- D-Glycerate => 2-Phospho-D-glycerate. D-Glycerate + ATP <=> 2-Phospho-D-glycerate + ADP (R08572, EC 2.7.1.165). Catalysed by glycerate 2-kinase: garK (ECDH1ME8569_3015), glxK (ECDH1ME8569_0498).
- Glycerol <=> D-Glyceraldehyde. Glycerol + NADP+ <=> D-Glyceraldehyde + NADPH + H+ (R01041, EC 1.1.1.2). Catalysed by alcohol dehydrogenase (NADP+): yahK (ECDH1ME8569_0313).
- Acyl-[acyl-carrier protein] => Acyl phosphate. Acyl-[acyl-carrier protein] + Orthophosphate <=> Acyl phosphate + Acyl-carrier protein (R12240, EC 2.3.1.274). Catalysed by phosphate acyltransferase: plsX (ECDH1ME8569_1025).

This pathway is Glycerolipid metabolism - Escherichia coli DH1.
KEGG pathway edj00561
Class: Metabolism > Lipid metabolism
